2702.511 (emmamglass/bacterialvaginosis_interactions): Starch and sucrose metabolism
Organism: Gardnerella vaginalis
12 reactions and 12 genes.
The model file names no subsystems; reactions are grouped by the subsystem or pathway that their identifiers have in BiGG, VMH, KEGG or MetaCyc, so a group may be only a fragment of its pathway.
Identifiers like gvh:HMPREF9231_1307 are KEGG genes, often of other species, which seem to stand in for this genome's matching genes.

1. Maltose alpha-D-glucosylmutase, EC 5.4.99.16
   Maltose <-> TRHL  (cytosol)
   Genes: gvh:HMPREF9231_1307

2. 1,4-alpha-D-Glucan:orthophosphate alpha-D-glucosyltransferase, EC 2.4.1.1
   Amylose + Glucose-1-phosphate <-> Phosphate + Starch  (cytosol)
   Genes: gvg:HMPREF0421_21288 or gva:HMPREF0424_0610 or ppac:PAP_09225 or gvh:HMPREF9231_1311 or gvh:HMPREF9231_0024 or gvg:HMPREF0421_20237

3. Isomaltose 6-alpha-D-glucanohydrolase, EC 3.2.1.10
   Brachiose + H2O <-> beta-D-Glucose + ALPHA-D-GLUCOSE  (cytosol)
   Genes: gvh:HMPREF9231_0082

4. Cellobiose Glucohydrolase, EC 3.2.1.21
   CELB + H2O <-> 2 beta-D-Glucose  (cytosol)
   Genes: noa:BKM31_32915

5. maltose glucohydrolase, EC 3.2.1.20
   H2O + Maltose <-> 2 ALPHA-D-GLUCOSE  (cytosol)
   Genes: psn:Pedsa_0519

6. R06088, EC 3.2.1.20, 3.2.1.26, 3.2.1.48
   H2O + Sucrose <-> FRUCTOSE + ALPHA-D-GLUCOSE  (cytosol)
   Genes: psn:Pedsa_0519

7. 1,4-beta-D-Glucan glucohydrolase, EC 3.2.1.74
   Cellopentaose + H2O <-> Cellotetraose + ALPHA-D-GLUCOSE  (cytosol)

8. 1,4-beta-D-Glucan glucohydrolase, EC 3.2.1.74
   H2O + Cellohexaose <-> Cellopentaose + ALPHA-D-GLUCOSE  (cytosol)

9. Hexokinase, EC 2.7.1.1, 2.7.1.4
   ATP + FRUCTOSE <-> ADP + H+ + 6-O-phosphonato-beta-D-fructofuranose  (cytosol)
   Genes: gvh:HMPREF9231_0350

10. beta-D-Glucose 1-phosphate 1,6-phosphomutase, EC 5.4.2.6
   beta-D-Glucose 1-phosphate <-> beta-D-Glucose 6-phosphate  (cytosol)
   Genes: aarg:Aargi30884_05980

11. D-Glucoside glucohydrolase, EC 3.2.1.21
   D-Glucoside + H2O <-> ROH + D-Glucose  (cytosol)
   Genes: noa:BKM31_32915

12. 1,4-beta-D-Glucan glucohydrolase, EC 3.2.1.74
   Celloheptaose + H2O <-> Cellohexaose + D-Glucose  (cytosol)

Genes: gvh:HMPREF9231_1307, gvg:HMPREF0421_21288, gva:HMPREF0424_0610, ppac:PAP_09225, gvh:HMPREF9231_1311, gvh:HMPREF9231_0024, gvg:HMPREF0421_20237, gvh:HMPREF9231_0082, psn:Pedsa_0519, gvh:HMPREF9231_0350, aarg:Aargi30884_05980, noa:BKM31_32915